One subsystem of Agrobacterium tumefaciens str. C58 SEED model (ModelSEED/ProjectNotebooks), a genome-scale metabolic model of Agrobacterium fabrum str. C58: 9 reactions and 7 genes.

1. ATP:pyridoxal 5'-phosphotransferase, EC 2.7.1.35
   ATP + Pyridoxal <=> ADP + Pyridoxal phosphate  (cytosol)
   Genes: peg.2320

2. D-erythrose 4-phosphate:NAD+ oxidoreductase, EC 1.2.1.72
   H2O + NAD + D-Erythrose4-phosphate <=> NADH + 2 H+ + 4-Phosphoerythronate  (cytosol)
   Genes: peg.2881

3. ATP:pyridoxal 5'-phosphotransferase, EC 2.7.1.35
   ATP + PM <=> ADP + Pyridoxamine phosphate  (cytosol)
   Genes: peg.2320

4. Pyridoxamine-5'-phosphate:oxygen oxidoreductase (deaminating), EC 1.4.3.5
   H2O + O2 + Pyridoxamine phosphate => NH3 + Pyridoxal phosphate + H2O2  (cytosol)
   Genes: peg.1124

5. ATP:pyridoxal 5'-phosphotransferase, EC 2.7.1.35
   ATP + Pyridoxol <=> ADP + Pyridoxine phosphate  (cytosol)
   Genes: peg.2320

6. Pyridoxine 5-phosphate:oxygen oxidoreductase (deaminating), EC 1.4.3.5
   O2 + Pyridoxine phosphate => Pyridoxal phosphate + H2O2  (cytosol)
   Genes: peg.1124

7. O-Phospho-4-hydroxy-L-threonine:2-oxoglutarate aminotransferase, EC 2.6.1.52
   2-Oxoglutarate + 4-(Phosphonooxy)-threonine <=> L-Glutamate + 2-Oxo-3-hydroxy-4-phosphobutanoate  (cytosol)
   Genes: peg.4333

8. pyridoxine 5'-phosphate synthase, EC 2.6.99.2
   1-deoxy-D-xylulose5-phosphate + 3-Amino-2-oxopropyl phosphate => 2 H2O + Phosphate + 2 H+ + Pyridoxine phosphate  (cytosol)
   Genes: peg.380

9. NAD-dependent threonine 4-phosphate dehydrogenase, EC 1.1.1.262
   NAD + 4-(Phosphonooxy)-threonine <=> NADH + H+ + 2-Amino-3-oxo-4-phosphonooxybutyrate  (cytosol)
   Genes: peg.2340 or peg.4939

Subsystem: Pyridoxin (Vitamin B6) Biosynthesis